One subsystem of Lactobacillus plantarum strain FlyG11.2.6 (Tjmoutinho/Lactobacillus), a genome-scale metabolic model of Lactiplantibacillus plantarum: 11 reactions and 8 genes.
The model file names no subsystems; reactions are grouped by the subsystem or pathway that their identifiers have in BiGG, VMH, KEGG or MetaCyc, so a group may be only a fragment of its pathway.

reaction | equation | compartment | EC | gene rule | PMID
5-methyltetrahydrofolate:NADP+ oxidoreductase | NADP + 5-Methyltetrahydrofolate <=> NADPH + H+ + 5-10-Methylenetetrahydrofolate | cytosol | 1.5.1.20 | 1590_._610_._peg_._3348 | -
5,10-methylenetetrahydrofolate:NADP+ oxidoreductase | NADP + 5-10-Methylenetetrahydrofolate <=> NADPH + 5-10-Methenyltetrahydrofolate | cytosol | 1.5.1.5 | 1590_._610_._peg_._1466 and 1590_._610_._peg_._1466 | -
5,10-Methenyltetrahydrofolate 5-hydrolase(decyclizing) | H2O + 5-10-Methenyltetrahydrofolate <=> H+ + 10-Formyltetrahydrofolate | cytosol | 3.5.4.9 | 1590_._610_._peg_._1297 or (1590_._610_._peg_._1466 and 1590_._610_._peg_._1466) | -
Formate:tetrahydrofolate ligase (ADP-forming) | ATP + Formate + Tetrahydrofolate <=> ADP + Phosphate + 10-Formyltetrahydrofolate | cytosol | 6.3.4.3 | 1590_._610_._peg_._1297 | -
rxn03005 | 2 H+ + Tetrahydrofolate + N-Formyl-GAR <=> H2O + 5-10-Methenyltetrahydrofolate + GAR | cytosol | 2.1.2.2 | 1590_._610_._peg_._2993 or 1590_._610_._peg_._2994 | -
S-Aminomethyldihydrolipoylprotein:(6S)-tetrahydrofolate aminomethyltransferase (ammonia-forming) | H2O + 5-10-Methenyltetrahydrofolate <=> H+ + 5-Formyltetrahydrofolate | cytosol | 2.1.2.10 | 1590_._610_._peg_._2993 or 1590_._610_._peg_._2994 | -
5-Formyltetrahydrofolate:L-glutamate N-formiminotransferase | L-Glutamate + 5-Formyltetrahydrofolate <=> H+ + Tetrahydrofolate + N-Formyl-L-glutamate | cytosol | 2.1.2.5 | 1590_._610_._peg_._1450 | -
5,6,7,8-Tetrahydrofolate:NADP+ oxidoreductase | NADP + Tetrahydrofolate <=> NADPH + H+ + Dihydrofolate | cytosol | 1.5.1.3 | 1590_._610_._peg_._1216 | -
Dihydrofolate:NADP+ oxidoreductase | NADP + Dihydrofolate <=> NADPH + H+ + Folate | cytosol | 1.5.1.3 | 1590_._610_._peg_._1216 | -
5-Formyltetrahydrofolate cyclo-ligase (ADP-forming) | ATP + 5-Formyltetrahydrofolate => ADP + Phosphate + 5-10-Methenyltetrahydrofolate | cytosol | 6.3.3.2 | 1590_._610_._peg_._1495 | -
5-methyltetrahydrofolate:NAD+ oxidoreductase | NAD + 5-Methyltetrahydrofolate <=> NADH + H+ + 5-10-Methylenetetrahydrofolate | cytosol | 1.5.1.20 | 1590_._610_._peg_._3348 | -

Genes: 1590_._610_._peg_._3348, 1590_._610_._peg_._1466, 1590_._610_._peg_._1450, 1590_._610_._peg_._1297, 1590_._610_._peg_._1495, 1590_._610_._peg_._2993, 1590_._610_._peg_._2994, 1590_._610_._peg_._1216

Subsystem: One carbon pool by folate